Cardiolipin Biosynthesis CL(i-12:0/i-22:0/a-25:0/i-16:0) (SMP0054394, PW055302)

Organism: Homo sapiens
Category: Disease

Steps
1. NADH + Dihydroxyacetone phosphate + Hydrogen Ion => NAD + Glycerol 3-phosphate; catalysed by Glycerol-3-phosphate dehydrogenase [NAD(+)], cytoplasmic (GPD1)
2. Isododecanoyl-CoA + Glycerol 3-phosphate => Coenzyme A + LPA(i-12:0/0:0); catalysed by Glycerol-3-phosphate acyltransferase 1, mitochondrial (GPAM)
3. LPA(i-12:0/0:0) + Isodocosanoyl-CoA => Coenzyme A + PA(i-12:0/i-22:0); catalysed by 1-acyl-sn-glycerol-3-phosphate acyltransferase epsilon (AGPAT5)
4. PA(i-12:0/i-22:0) + Cytidine triphosphate => CDP-DG(i-12:0/i-22:0) + Pyrophosphate; catalysed by Phosphatidate cytidylyltransferase 2 (CDS2); EC 2.7.7.41
5. CDP-DG(i-12:0/i-22:0) + Glycerol 3-phosphate => Cytidine monophosphate + PGP(i-12:0/i-22:0); catalysed by CDP-diacylglycerol--glycerol-3-phosphate 3-phosphatidyltransferase, mitochondrial (PGS1); EC 2.7.8.5
6. Water + PGP(i-12:0/i-22:0) => PG(i-12:0/i-22:0) + Phosphate; catalysed by Phosphatidylglycerophosphatase and protein-tyrosine phosphatase 1 (PTPMT1)
7. PG(i-12:0/i-22:0) + CDP-DG(a-25:0/i-16:0) => Cytidine monophosphate + CL(i-12:0/i-22:0/a-25:0/i-16:0); catalysed by Cardiolipin synthase (CRLS1)

Linked pathways
Glycolysis via Dihydroxyacetone phosphate

Proteins
Phosphatidate cytidylyltransferase 2 (CDS2, O95674); Cardiolipin synthase (CRLS1, Q9UJA2); CDP-diacylglycerol--glycerol-3-phosphate 3-phosphatidyltransferase, mitochondrial (PGS1, Q32NB8); Glycerol-3-phosphate acyltransferase 1, mitochondrial (GPAM, Q9HCL2); Glycerol-3-phosphate dehydrogenase [NAD(+)], cytoplasmic (GPD1, P21695); Phosphatidylglycerophosphatase and protein-tyrosine phosphatase 1 (PTPMT1, Q8WUK0); 1-acyl-sn-glycerol-3-phosphate acyltransferase epsilon (AGPAT5, Q9NUQ2)

Metabolites
CDP-DG(a-25:0/i-16:0); CDP-DG(i-12:0/i-22:0); CL(i-12:0/i-22:0/a-25:0/i-16:0); Coenzyme A; Cytidine monophosphate; Cytidine triphosphate; Dihydroxyacetone phosphate; Glycerol 3-phosphate; Hydrogen Ion; Isodocosanoyl-CoA; Isododecanoyl-CoA; LPA(i-12:0/0:0); NAD; NADH; PA(i-12:0/i-22:0); PG(i-12:0/i-22:0); PGP(i-12:0/i-22:0); Phosphate; Pyrophosphate; Water

Description
Cardiolipin (CL) is an important component of the inner mitochondrial membrane where it constitutes about 20% of the total lipid composition. It is essential for the optimal function of numerous enzymes that are involved in mitochondrial energy metabolism. (Wikipedia) Cardiolipin biosynthesis occurs mainly in the mitochondria, but there also exists an alternative synthesis route for CDP-diacylglycerol that takes place in the endoplasmic reticulum. This second route may supplement this pathway. All membrane-localized enzymes are coloured dark green in the image. First, dihydroxyacetone phosphate (or glycerone phosphate) from glycolysis is used by the cytosolic enzyme glycerol-3-phosphate dehydrogenase [NAD(+)] to synthesize sn-glycerol 3-phosphate. Second, the mitochondrial outer membrane enzyme glycerol-3-phosphate acyltransferase esterifies an acyl-group to the sn-1 position of sn-glycerol 3-phosphate to form 1-acyl-sn-glycerol 3-phosphate (lysophosphatidic acid or LPA). Third, the enzyme 1-acyl-sn-glycerol-3-phosphate acyltransferase converts LPA into phosphatidic acid (PA or 1,2-diacyl-sn-glycerol 3-phosphate) by esterifying an acyl-group to the sn-2 position of the glycerol backbone. PA is then transferred to the inner mitochondrial membrane to continue cardiolipin synthesis. Fourth, magnesium-dependent phosphatidate cytidylyltransferase catalyzes the conversion of PA into CDP-diacylglycerol. Fifth, CDP-diacylglycerol--glycerol-3-phosphate 3-phosphatidyltransferase synthesizes phosphatidylglycerophosphate (PGP). Sixth, phosphatidylglycerophosphatase and protein-tyrosine phosphatase dephosphorylates PGP to form phosphatidylglycerol (PG). Last, cardiolipin synthase catalyzes the synthesis of cardiolipin by transferring a phosphatidyl group from a second CDP-diacylglycerol to PG. It requires a divalent metal cation cofactor. Newly synthesized cardiolipins undergo remodeling, a process carried out by the enzyme tafazzin. A mutated tafazzin gene disrupts this post-synthetic remodeling and causes Barth syndrome (BTHS), an X-linked human disease (PMID: 16973164). BTHS patients seem to lack acyl specificity and consequently, many potential cardiolipin species can exist (PMID: 16226238).

References
PMID 16678169, PMID 21173190, PMID 22409430, PMID 18238778, PMID 16460752, PMID 24549054, PMID 7772607, PMID 14702039, PMID 17974005